One subsystem of GCF_019131515.1 (pascalaldo/bigg_models_data), a genome-scale metabolic model of an organism or community that the file does not name: 3 reactions and 4 genes.
The model file names no subsystems; reactions are grouped by the subsystem or pathway that their identifiers have in BiGG, VMH, KEGG or MetaCyc, so a group may be only a fragment of its pathway.

1. Alcohol dehydrogenase  glycerol  NADP, EC 1.1.1.2, 1.1.1.21, 1.1.1.372, 1.1.1.72
   D-Glyceraldehyde + H+ + NADPH ⇌ Glycerol + NADP+  (cytosol)
   Genes: CLOINNGCF_019131515_06315 or CLOINNGCF_019131515_08030

2. Dihydroxyacetone kinase, EC 2.7.1.29
   ATP + Dihydroxyacetone → ADP + Dihydroxyacetone phosphate + H+  (cytosol)
   Genes: CLOINNGCF_019131515_08355

3. D-Glyceraldehyde dehydrogenase, EC 1.2.1.3
   D-Glyceraldehyde + H2O + NAD+ → (R)-Glycerate + 2 H+ + NADH  (cytosol)
   Genes: CLOINNGCF_019131515_05285

Subsystem: Glycerolipid metabolism